L-leucine biosynthesis in an organism or community that the file does not name
Subsystem of filtered-Reactions.tbl (DriesClose/Validation-PaRMMoSaHN), a genome-scale metabolic model of an organism or community that the file does not name. It holds 10 reactions and 7 genes.

reaction | equation | compartment | EC | gene rule | PMID
rxn00735_c0: (2R,3S)-3-methylmalate:NAD+ oxidoreductase | NAD + D-erythro-3-Methylmalate → CO2 + NADH + 2-Oxobutyrate | cytosol | 1.1.1.85 | NOEMGP_08405 or NOEMGP_18765 | -
rxn00806_c0: L-Leucine:2-oxoglutarate aminotransferase | 2-Oxoglutarate + L-Leucine ⇌ L-Glutamate + 4MOP | cytosol | 2.6.1.42 | NOEMGP_12645 | -
rxn00903_c0: L-Valine:2-oxoglutarate aminotransferase | 2-Oxoglutarate + L-Valine ⇌ L-Glutamate + 3-Methyl-2-oxobutanoate | cytosol | 2.6.1.42 | NOEMGP_12645 | -
rxn01575_c0: L-Isoleucine:2-oxoglutarate aminotransferase | 2-Oxoglutarate + L-Isoleucine ⇌ L-Glutamate + 3MOP | cytosol | 2.6.1.42 | NOEMGP_12645 | -
rxn00902_c0: acetyl-CoA:3-methyl-2-oxobutanoate C-acetyltransferase (thioester-hydrolysing, carboxymethyl-forming) | H2O + Acetyl-CoA + 3-Methyl-2-oxobutanoate → H+ + CoA + 2-Isopropylmalate | cytosol | 2.3.3.13, 4.1.3.12 | NOEMGP_10005 or NOEMGP_16465 | -
rxn02789_c0: 2-Isopropylmalate hydro-lyase | 2-Isopropylmalate ⇌ H2O + 2-Isopropylmaleate | cytosol | 4.2.1.33 | NOEMGP_05675 or NOEMGP_08650 | -
rxn02811_c0: 3-Isopropylmalate hydro-lyase | 3-Isopropylmalate ⇌ H2O + 2-Isopropylmaleate | cytosol | 4.2.1.33 | NOEMGP_05675 or NOEMGP_08650 | -
rxn12193_c0: 3-isopropylmalate dehydratase | 2-Isopropylmalate ⇌ 3-Isopropylmalate | cytosol | 4.2.1.33 | NOEMGP_05675 or NOEMGP_08650 | -
rxn03062_c0: 3-Isopropylmalate:NAD+ oxidoreductase | NAD + 3-Isopropylmalate ⇌ H+ + NADH + 2-isopropyl-3-oxosuccinate | cytosol | 1.1.1.85 | NOEMGP_08405 or NOEMGP_18765 | -
rxn11245_c0: 3-isopropylmalate dehydrogenase | NAD + 3-Isopropylmalate → CO2 + NADH + 4MOP | cytosol | 1.1.1.85 | NOEMGP_08405 or NOEMGP_18765 | -